Methane metabolism - Methanothermobacter sp. KEPCO-1
KEGG pathway metk00680
Organism: Methanothermobacter sp. KEPCO-1 (Prokaryotes > Archaea > Methanobacteriota > Methanothermobacter)
Genes are placed on KEGG's reference pathway by orthology. The organism may not use every step.
Class: Metabolism > Energy metabolism

Methane is metabolized principally by methanotrophs and methanogens in the global carbon cycle. Methanotrophs consume methane as the only source of carbon, while methanogens produce methane as a metabolic byproduct. Methylotrophs, which are microorganisms that can obtain energy for growth by oxidizing one-carbon compounds, such as methanol and methane, are situated between methanotrophs and methanogens. Methanogens can obtain energy for growth by converting a limited number of substrates to methane under anaerobic conditions. Three types of methanogenic pathways are known: CO2 to methane, methanol to methane, and acetate to methane. Methanogens use 2-mercaptoethanesulfonate (CoM; coenzyme M) as the terminal methyl carrier in methanogenesis and have four enzymes for CoM biosynthesis. Coenzyme B-Coenzyme M heterodisulfide reductase (Hdr), requiring for the final reaction steps of methanogenic pathway, is divided into two types: cytoplasmic HdrABC in most methanogens and membrane-bound HdrED in Methanosarcina species. In methanotrophs and methyltrophs methane is oxidized to form formaldehyde, which is at the diverging point for further oxidation to CO2 for energy source and assimilation for biosynthesis. There are three pathways that convert formaldehyde to C2 or C3 compounds: serine pathway, ribulose monophosphate pathway, and xylulose monophosphate pathway. The first two pathways are found in prokaryotes and the third is found in yeast. As a special case of methylotrophs, various amines can be used as carbon sources in trimethylamine metabolism.

Methanogenesis, CO2 => methane (module M00567, complete in this genome):
(1) CO2 => Formylmethanofuran. Formylmethanofuran + 2 Oxidized ferredoxin + H2O <=> Methanofuran + 2 Reduced ferredoxin + CO2 + 2 H+ (R03015, EC 1.2.7.12). Catalysed by formylmethanofuran dehydrogenase subunit A: FVF72_03835; formylmethanofuran dehydrogenase subunit B: FVF72_03825, FVF72_06995; formylmethanofuran dehydrogenase subunit C: FVF72_03830, FVF72_07000; formylmethanofuran dehydrogenase subunit D: FVF72_03840; 4Fe-4S ferredoxin: FVF72_03855; 4Fe-4S ferredoxin: FVF72_03850, FVF72_06960; 4Fe-4S ferredoxin: FVF72_03845; formylmethanofuran dehydrogenase subunit E: FVF72_04835, FVF72_07005.
(2) Formylmethanofuran => 5-Formyl-5,6,7,8-tetrahydromethanopterin. Formylmethanofuran + 5,6,7,8-Tetrahydromethanopterin <=> Methanofuran + 5-Formyl-5,6,7,8-tetrahydromethanopterin (R03390, EC 2.3.1.101). Catalysed by formylmethanofuran--tetrahydromethanopterin N-formyltransferase: FVF72_00375, fhcD (FVF72_05280).
(3) 5-Formyl-5,6,7,8-tetrahydromethanopterin <=> 5,10-Methenyltetrahydromethanopterin. 5,10-Methenyltetrahydromethanopterin + H2O <=> 5-Formyl-5,6,7,8-tetrahydromethanopterin + H+ (R03464, EC 3.5.4.27). Catalysed by methenyltetrahydromethanopterin cyclohydrolase: mch (FVF72_07680).
(4) 5,10-Methenyltetrahydromethanopterin => 5,10-Methylenetetrahydromethanopterin. 5,10-Methylenetetrahydromethanopterin + Coenzyme F420 + H+ <=> 5,10-Methenyltetrahydromethanopterin + Reduced coenzyme F420 (R04456, EC 1.5.98.1). Catalysed by methylenetetrahydromethanopterin dehydrogenase: FVF72_04285. Alternatively: 5,10-Methenyltetrahydromethanopterin + Hydrogen <=> 5,10-Methylenetetrahydromethanopterin + H+ (R04455, EC 1.12.98.2). Catalysed by 5,10-methenyltetrahydromethanopterin hydrogenase: hmd (FVF72_05875).
(5) 5,10-Methylenetetrahydromethanopterin => 5-Methyl-5,6,7,8-tetrahydromethanopterin. 5,10-Methylenetetrahydromethanopterin + Reduced coenzyme F420 <=> 5-Methyl-5,6,7,8-tetrahydromethanopterin + Coenzyme F420 (R04464, EC 1.5.98.2). Catalysed by 5,10-methylenetetrahydromethanopterin reductase: mer (FVF72_02910).
(6) 5-Methyl-5,6,7,8-tetrahydromethanopterin + Coenzyme M <=> 2-(Methylthio)ethanesulfonate. 5-Methyl-5,6,7,8-tetrahydromethanopterin + Coenzyme M + 2 Sodium cation(side 1) <=> 5,6,7,8-Tetrahydromethanopterin + 2-(Methylthio)ethanesulfonate + 2 Sodium cation(side 2) (R04347, EC 7.2.1.4). Catalysed by tetrahydromethanopterin S-methyltransferase subunit A: mtrA (FVF72_05790), mtrA (FVF72_06280); tetrahydromethanopterin S-methyltransferase subunit B: FVF72_05785; tetrahydromethanopterin S-methyltransferase subunit C: mtrC (FVF72_05780); tetrahydromethanopterin S-methyltransferase subunit D: mtrD (FVF72_05775); tetrahydromethanopterin S-methyltransferase subunit E: mtrE (FVF72_05770); tetrahydromethanopterin S-methyltransferase subunit F: mtrF (FVF72_05795); tetrahydromethanopterin S-methyltransferase subunit G: mtrG (FVF72_05800); tetrahydromethanopterin S-methyltransferase subunit H: mtrH (FVF72_05805).
(7) 2-(Methylthio)ethanesulfonate + Coenzyme B => Methane + Coenzyme M 7-mercaptoheptanoylthreonine-phosphate heterodisulfide. Coenzyme B + 2-(Methylthio)ethanesulfonate <=> Coenzyme M 7-mercaptoheptanoylthreonine-phosphate heterodisulfide + Methane (R04541, EC 2.8.4.1). Catalysed by methyl-coenzyme M reductase alpha subunit: mcrA (FVF72_05765), mcrA (FVF72_05940); methyl-coenzyme M reductase beta subunit: mcrB (FVF72_05745), mcrB (FVF72_05925); methyl-coenzyme M reductase gamma subunit: mcrG (FVF72_05760), mcrG (FVF72_05935).
(8) Coenzyme M 7-mercaptoheptanoylthreonine-phosphate heterodisulfide => Coenzyme B + Coenzyme M. Coenzyme B + Coenzyme M + 2 Oxidized ferredoxin <=> Coenzyme M 7-mercaptoheptanoylthreonine-phosphate heterodisulfide + 2 Reduced ferredoxin + 2 H+ (R11931, EC 1.8.7.3). Catalysed by heterodisulfide reductase subunit A2: FVF72_04675; heterodisulfide reductase subunit B2: hdrB (FVF72_02310); heterodisulfide reductase subunit C2: hdrC (FVF72_02315). Alternatively: Coenzyme M 7-mercaptoheptanoylthreonine-phosphate heterodisulfide + Dihydromethanophenazine <=> Coenzyme B + Coenzyme M + Methanophenazine (R04540, EC 1.8.98.1). Catalysed by heterodisulfide reductase subunit D: FVF72_01610. Alternatively: Coenzyme B + Coenzyme M + 2 Coenzyme F420 + 2 Reduced ferredoxin + 2 H+ <=> Coenzyme M 7-mercaptoheptanoylthreonine-phosphate heterodisulfide + 2 Reduced coenzyme F420 + 2 Oxidized ferredoxin (R11928, EC 1.8.98.4). Catalysed by heterodisulfide reductase subunit A2: FVF72_04675; heterodisulfide reductase subunit B2: hdrB; heterodisulfide reductase subunit C2: hdrC. Alternatively: Coenzyme B + Coenzyme M + 2 Reduced ferredoxin + 2 H+ <=> Coenzyme M 7-mercaptoheptanoylthreonine-phosphate heterodisulfide + 2 Oxidized ferredoxin + 2 Hydrogen (R11943, EC 1.8.98.5). Catalysed by heterodisulfide reductase subunit A2: FVF72_04675; heterodisulfide reductase subunit B2: hdrB; heterodisulfide reductase subunit C2: hdrC; F420-non-reducing hydrogenase large subunit: FVF72_05915; F420-non-reducing hydrogenase iron-sulfur subunit: FVF72_05895, FVF72_05905; F420-non-reducing hydrogenase small subunit: FVF72_05910. Alternatively: Coenzyme B + Coenzyme M + 2 Reduced ferredoxin + 2 CO2 + 2 H+ <=> Coenzyme M 7-mercaptoheptanoylthreonine-phosphate heterodisulfide + 2 Oxidized ferredoxin + 2 Formate (R11944, EC 1.8.98.6). Catalysed by formate dehydrogenase (coenzyme F420) beta subunit: FVF72_05890; heterodisulfide reductase subunit A2: FVF72_04675; heterodisulfide reductase subunit B2: hdrB; heterodisulfide reductase subunit C2: hdrC; F420-non-reducing hydrogenase iron-sulfur subunit: FVF72_05895, FVF72_05905; formate dehydrogenase (coenzyme F420) alpha subunit: FVF72_05885.

Methanogenesis, acetate => methane (module M00357, complete in this genome):
(1) Acetate <=> Acetyl phosphate. Reaction R00315. No gene is listed for this step.
(2) Acetyl phosphate <=> Acetyl-CoA. Reaction R00230. No gene is listed for this step.
- Alternative to steps 1-2: Acetate <=> Acetyl-CoA. ATP + Acetate + CoA <=> AMP + Diphosphate + Acetyl-CoA (R00235, EC 6.2.1.1). Catalysed by acetyl-CoA synthetase: acs (FVF72_01220), acs (FVF72_03600), FVF72_08040.
(3) Acetyl-CoA => 5-Methyl-5,6,7,8-tetrahydromethanopterin. Acetyl-CoA + 5,6,7,8-Tetrahydromethanopterin <=> CoA + 5-Methyl-5,6,7,8-tetrahydromethanopterin + CO (R09096). Catalysed by acetyl-CoA decarbonylase/synthase, CODH/ACS complex subunit beta: cdhC (FVF72_03115); acetyl-CoA decarbonylase/synthase, CODH/ACS complex subunit delta: FVF72_03105; acetyl-CoA decarbonylase/synthase, CODH/ACS complex subunit gamma: FVF72_03100.
(4) 5-Methyl-5,6,7,8-tetrahydromethanopterin + Coenzyme M <=> 2-(Methylthio)ethanesulfonate. Reaction R04347 (mtrA, FVF72_05785, mtrC, mtrD, mtrE, mtrF, mtrG, mtrH), as in step 6 of module M00567.
(5) 2-(Methylthio)ethanesulfonate + Coenzyme B => Methane + Coenzyme M 7-mercaptoheptanoylthreonine-phosphate heterodisulfide. Reaction R04541 (mcrA, mcrB, mcrG), as in step 7 of module M00567.
(6) Coenzyme M 7-mercaptoheptanoylthreonine-phosphate heterodisulfide => Coenzyme B + Coenzyme M. Reaction R11931 (FVF72_04675, hdrB, hdrC), as in step 8 of module M00567. Alternatively: Reaction R04540 (FVF72_01610), as in step 8 of module M00567. Alternatively: Reaction R11928 (FVF72_04675, hdrB, hdrC), as in step 8 of module M00567. Alternatively: Reaction R11943 (FVF72_04675, hdrB, hdrC, FVF72_05915, FVF72_05895, FVF72_05905, FVF72_05910), as in step 8 of module M00567. Alternatively: Reaction R11944 (FVF72_05890, FVF72_04675, hdrB, hdrC, FVF72_05895, FVF72_05905, FVF72_05885), as in step 8 of module M00567.

2-Oxocarboxylic acid chain extension, 2-oxoglutarate => 2-oxoadipate => 2-oxopimelate => 2-oxosuberate (module M00608, complete in this genome):
(1) 2-Oxoglutarate + Acetyl-CoA => (R)-2-Hydroxybutane-1,2,4-tricarboxylate. Acetyl-CoA + H2O + 2-Oxoglutarate <=> (R)-2-Hydroxybutane-1,2,4-tricarboxylate + CoA (R00271, EC 2.3.3.14). Catalysed by methanogen homocitrate synthase: FVF72_03475.
(2) (R)-2-Hydroxybutane-1,2,4-tricarboxylate => (Z)-But-1-ene-1,2,4-tricarboxylate. (R)-2-Hydroxybutane-1,2,4-tricarboxylate <=> (Z)-But-1-ene-1,2,4-tricarboxylate + H2O (R03444, EC 4.2.1.114). Catalysed by methanogen homoaconitase large subunit: FVF72_03470; methanogen homoaconitase small subunit: FVF72_07395.
(3) (Z)-But-1-ene-1,2,4-tricarboxylate => Homoisocitrate. Homoisocitrate <=> (Z)-But-1-ene-1,2,4-tricarboxylate + H2O (R04371, EC 4.2.1.114). Catalysed by methanogen homoaconitase large subunit: FVF72_03470; methanogen homoaconitase small subunit: FVF72_07395.
- Alternative to steps 2-3: (R)-2-Hydroxybutane-1,2,4-tricarboxylate <=> Homoisocitrate (R09720, EC 4.2.1.114). Catalysed by methanogen homoaconitase large subunit: FVF72_03470; methanogen homoaconitase small subunit: FVF72_07395.
(4) Homoisocitrate => 2-Oxoadipate. Homoisocitrate + NAD+ <=> 2-Oxoadipate + CO2 + NADH + H+ (R01934, EC 1.1.1.87). Catalysed by methanogen homoisocitrate dehydrogenase: FVF72_01360.
(5) 2-Oxoadipate + Acetyl-CoA => (R)-(Homo)2-citrate. 2-Oxoadipate + Acetyl-CoA + H2O <=> (R)-(Homo)2-citrate + CoA (R08331, EC 2.3.3.-). Catalysed by methanogen homocitrate synthase: FVF72_03475.
(6) (R)-(Homo)2-citrate => cis-(Homo)2-aconitate. (R)-(Homo)2-citrate <=> cis-(Homo)2-aconitate + H2O (R10392, EC 4.2.1.114). Catalysed by methanogen homoaconitase large subunit: FVF72_03470; methanogen homoaconitase small subunit: FVF72_07395.
(7) cis-(Homo)2-aconitate => (-)-threo-Iso(homo)2-citrate. cis-(Homo)2-aconitate + H2O <=> (-)-threo-Iso(homo)2-citrate (R10393, EC 4.2.1.114). Catalysed by methanogen homoaconitase large subunit: FVF72_03470; methanogen homoaconitase small subunit: FVF72_07395.
- Alternative to steps 6-7: (R)-(Homo)2-citrate <=> (-)-threo-Iso(homo)2-citrate (R10391, EC 4.2.1.114). Catalysed by methanogen homoaconitase large subunit: FVF72_03470; methanogen homoaconitase small subunit: FVF72_07395.
(8) (-)-threo-Iso(homo)2-citrate => 2-Oxopimelate. (-)-threo-Iso(homo)2-citrate + NAD+ <=> 2-Oxopimelate + CO2 + NADH + H+ (R08214, EC 1.1.1.-). Catalysed by methanogen homoisocitrate dehydrogenase: FVF72_01360.
(9) 2-Oxopimelate + Acetyl-CoA => (R)-(Homo)3-citrate. 2-Oxopimelate + Acetyl-CoA + H2O <=> (R)-(Homo)3-citrate + CoA (R08332, EC 2.3.3.-). Catalysed by methanogen homocitrate synthase: FVF72_03475.
(10) (R)-(Homo)3-citrate => cis-(Homo)3-aconitate. (R)-(Homo)3-citrate <=> cis-(Homo)3-aconitate + H2O (R10395, EC 4.2.1.114). Catalysed by methanogen homoaconitase large subunit: FVF72_03470; methanogen homoaconitase small subunit: FVF72_07395.
(11) cis-(Homo)3-aconitate => (-)-threo-Iso(homo)3-citrate. cis-(Homo)3-aconitate + H2O <=> (-)-threo-Iso(homo)3-citrate (R10396, EC 4.2.1.114). Catalysed by methanogen homoaconitase large subunit: FVF72_03470; methanogen homoaconitase small subunit: FVF72_07395.
- Alternative to steps 10-11: (R)-(Homo)3-citrate <=> (-)-threo-Iso(homo)3-citrate (R10394, EC 4.2.1.114). Catalysed by methanogen homoaconitase large subunit: FVF72_03470; methanogen homoaconitase small subunit: FVF72_07395.
(12) (-)-threo-Iso(homo)3-citrate => 2-Oxosuberate. (-)-threo-Iso(homo)3-citrate + NAD+ <=> 2-Oxosuberate + CO2 + NADH + H+ (R08215, EC 1.1.1.-). Catalysed by methanogen homoisocitrate dehydrogenase: FVF72_01360.

F420 biosynthesis, archaea (module M00378, complete in this genome):
(1) 5-Amino-6-(1-D-ribitylamino)uracil => 5-Amino-5-(4-hydroxybenzyl)-6-(D-ribitylimino)-5,6-dihydrouracil. 5-Amino-6-(1-D-ribitylamino)uracil + L-Tyrosine + S-Adenosyl-L-methionine <=> 5-Amino-5-(4-hydroxybenzyl)-6-(D-ribitylimino)-5,6-dihydrouracil + Iminoglycine + L-Methionine + 5'-Deoxyadenosine (R12161, EC 2.5.1.147). Catalysed by 5-amino-6-(D-ribitylamino)uracil---L-tyrosine 4-hydroxyphenyl transferase: cofH (FVF72_07445).
(2) 5-Amino-5-(4-hydroxybenzyl)-6-(D-ribitylimino)-5,6-dihydrouracil => 7,8-Didemethyl-8-hydroxy-5-deazariboflavin. 5-Amino-5-(4-hydroxybenzyl)-6-(D-ribitylimino)-5,6-dihydrouracil + S-Adenosyl-L-methionine <=> 7,8-Didemethyl-8-hydroxy-5-deazariboflavin + Ammonia + L-Methionine + 5'-Deoxyadenosine (R12162, EC 4.3.1.32). Catalysed by 7,8-didemethyl-8-hydroxy-5-deazariboflavin synthase: cofG (FVF72_05630).
(3) New starting compound: (2S)-2-Phospholactate => (2S)-Lactyl-2-diphospho-5'-guanosine. (2S)-2-Phospholactate + GTP <=> (2S)-Lactyl-2-diphospho-5'-guanosine + Diphosphate (R09397, EC 2.7.7.68). Catalysed by 2-phospho-L-lactate/phosphoenolpyruvate guanylyltransferase: cofC (FVF72_08500).
(4) (2S)-Lactyl-2-diphospho-5'-guanosine + 7,8-Didemethyl-8-hydroxy-5-deazariboflavin => Coenzyme F420-0. 7,8-Didemethyl-8-hydroxy-5-deazariboflavin + (2S)-Lactyl-2-diphospho-5'-guanosine <=> Coenzyme F420-0 + GMP (R09398, EC 2.7.8.28). Catalysed by LPPG:FO 2-phospho-L-lactate transferase: FVF72_06520.
(5) Coenzyme F420-0 => Coenzyme F420-1. Coenzyme F420-0 + GTP + L-Glutamate <=> Coenzyme F420-1 + GDP + Orthophosphate (R09399, EC 6.3.2.31). Catalysed by coenzyme F420-0:L-glutamate ligase / coenzyme F420-1:gamma-L-glutamate ligase: FVF72_06515.
(6) Coenzyme F420-1 => Coenzyme F420. Coenzyme F420-1 + GTP + L-Glutamate <=> Coenzyme F420 + GDP + Orthophosphate (R09400, EC 6.3.2.34). Catalysed by coenzyme F420-0:L-glutamate ligase / coenzyme F420-1:gamma-L-glutamate ligase: FVF72_06515.

Coenzyme M biosynthesis (module M00358, complete in this genome):
(1) Phosphoenolpyruvate => (2R)-O-Phospho-3-sulfolactate. (2R)-O-Phospho-3-sulfolactate <=> Sulfite + Phosphoenolpyruvate (R07476, EC 4.4.1.19). Catalysed by phosphosulfolactate synthase: comA (FVF72_03295).
(2) (2R)-O-Phospho-3-sulfolactate => (2R)-3-Sulfolactate. (2R)-O-Phospho-3-sulfolactate + H2O <=> (2R)-3-Sulfolactate + Orthophosphate (R05789, EC 3.1.3.71). Catalysed by 2-phosphosulfolactate phosphatase: comB (FVF72_05710).
(3) (2R)-3-Sulfolactate => 3-Sulfopyruvate. (2R)-3-Sulfolactate + NAD+ <=> 3-Sulfopyruvate + NADH + H+ (R07136, EC 1.1.1.337, 1.1.1.37). Catalysed by malate dehydrogenase: FVF72_01345; L-2-hydroxycarboxylate dehydrogenase (NAD+): FVF72_05595.
(4) 3-Sulfopyruvate => Sulfoacetaldehyde. 3-Sulfopyruvate <=> Sulfoacetaldehyde + CO2 (R05774, EC 4.1.1.79). Catalysed by sulfopyruvate decarboxylase subunit alpha: comD (FVF72_05590); sulfopyruvate decarboxylase subunit beta: comE (FVF72_05585).
(5) Sulfoacetaldehyde => Coenzyme M. Reaction R09153. No gene is listed for this step.

Acetyl-CoA pathway, CO2 => acetyl-CoA (module M00422, complete in this genome):
(1) CO2 <=> CO. CO + H2O + 2 Oxidized ferredoxin <=> CO2 + 2 Reduced ferredoxin + 2 H+ (R07157, EC 1.2.7.4). Catalysed by anaerobic carbon-monoxide dehydrogenase, CODH/ACS complex subunit alpha: cdhA (FVF72_03125), FVF72_06415, FVF72_06420; anaerobic carbon-monoxide dehydrogenase, CODH/ACS complex subunit epsilon: FVF72_03120, FVF72_06425; anaerobic carbon-monoxide dehydrogenase iron sulfur subunit: FVF72_02985, FVF72_02990.
(2) CO => Acetyl-CoA. Reaction R09096 (cdhC, FVF72_03105, FVF72_03100), as in step 3 of module M00357. Alternatively: Acetyl-CoA + Tetrahydrosarcinapterin <=> CoA + 5-Methyl-H4SPT + CO (R10219). Catalysed by acetyl-CoA decarbonylase/synthase, CODH/ACS complex subunit beta: cdhC; acetyl-CoA decarbonylase/synthase, CODH/ACS complex subunit delta: FVF72_03105; acetyl-CoA decarbonylase/synthase, CODH/ACS complex subunit gamma: FVF72_03100.

Methanofuran biosynthesis (module M00935, partly present):
(1) D-Glyceraldehyde 3-phosphate => (5-Formylfuran-3-yl)methyl phosphate. (5-Formylfuran-3-yl)methyl phosphate + Orthophosphate + 2 H2O <=> 2 D-Glyceraldehyde 3-phosphate (R10935, EC 4.2.3.153). Catalysed by (5-formylfuran-3-yl)methyl phosphate synthase: FVF72_01600.
(2) (5-Formylfuran-3-yl)methyl phosphate => [5-(Aminomethyl)furan-3-yl]methyl phosphate. Reaction R11038. No gene is listed for this step.
(3) [5-(Aminomethyl)furan-3-yl]methyl phosphate => [5-(Aminomethyl)furan-3-yl]methyl diphosphate. [5-(Aminomethyl)furan-3-yl]methyl phosphate + ATP <=> [5-(Aminomethyl)furan-3-yl]methyl diphosphate + ADP (R11039, EC 2.7.4.31). Catalysed by 5-(aminomethyl)-3-furanmethanol phosphate kinase: FVF72_03180.
(4) New starting compound: L-Tyrosine => Tyramine. L-Tyrosine <=> Tyramine + CO2 (R00736, EC 4.1.1.25). Catalysed by tyrosine decarboxylase / aspartate 1-decarboxylase: mfnA (FVF72_06000).
(5) Tyramine => gamma-Glutamyltyramine. ATP + Tyramine + L-Glutamate <=> ADP + Orthophosphate + gamma-Glutamyltyramine (R10902, EC 6.3.4.24). Catalysed by tyramine---L-glutamate ligase: FVF72_07365.
(6) [5-(Aminomethyl)furan-3-yl]methyl diphosphate + gamma-Glutamyltyramine => (4-{4-[2-(gamma-L-Glutamylamino)ethyl]phenoxymethyl}furan-2-yl)methanamine. [5-(Aminomethyl)furan-3-yl]methyl diphosphate + gamma-Glutamyltyramine <=> (4-{4-[2-(gamma-L-Glutamylamino)ethyl]phenoxymethyl}furan-2-yl)methanamine + Diphosphate (R11040, EC 2.5.1.131). Catalysed by (4-(4-[2-(gamma-L-glutamylamino)ethyl]phenoxymethyl)furan-2-yl)methanamine synthase: FVF72_07370.

Serine biosynthesis, glycerate-3P => serine (module M00020, partly present):
(1) 3-Phospho-D-glycerate => 3-Phosphonooxypyruvate. 3-Phospho-D-glycerate + NAD+ <=> 3-Phosphonooxypyruvate + NADH + H+ (R01513, EC 1.1.1.95). Catalysed by D-3-phosphoglycerate dehydrogenase / 2-oxoglutarate reductase: FVF72_06745.
(2) 3-Phosphonooxypyruvate => O-Phospho-L-serine. Reaction R04173. No gene is listed for this step.
(3) O-Phospho-L-serine => L-Serine. O-Phospho-L-serine + H2O <=> L-Serine + Orthophosphate (R00582, EC 3.1.3.3). Catalysed by phosphoserine phosphatase: serB (FVF72_03495).

Further reactions:
- Glycine => L-Serine. 5,10-Methylenetetrahydrofolate + Glycine + H2O <=> Tetrahydrofolate + L-Serine (R00945, EC 2.1.2.1). Catalysed by glycine hydroxymethyltransferase: FVF72_04680.
- 2-Phospho-D-glycerate <=> Phosphoenolpyruvate. 2-Phospho-D-glycerate <=> Phosphoenolpyruvate + H2O (R00658, EC 4.2.1.11). Catalysed by enolase 1/2/3: eno (FVF72_01885).
- Phosphoenolpyruvate => Oxaloacetate. Orthophosphate + Oxaloacetate <=> H2O + Phosphoenolpyruvate + CO2 (R00345, EC 4.1.1.31). Catalysed by phosphoenolpyruvate carboxylase: FVF72_06875.
- Oxaloacetate => (S)-Malate. (S)-Malate + NAD+ <=> Oxaloacetate + NADH + H+ (R00342, EC 1.1.1.37). Catalysed by malate dehydrogenase: FVF72_01345.
- Glycerone phosphate <=> D-Fructose 1,6-bisphosphate. D-Fructose 1,6-bisphosphate <=> Glycerone phosphate + D-Glyceraldehyde 3-phosphate (R01068, EC 4.1.2.13). Catalysed by fructose 1,6-bisphosphate aldolase/phosphatase: FVF72_03235; fructose-bisphosphate aldolase / 2-amino-3,7-dideoxy-D-threo-hept-6-ulosonate synthase: FVF72_08665.
- D-Fructose 1,6-bisphosphate => D-Fructose 6-phosphate. D-Fructose 1,6-bisphosphate + H2O <=> D-Fructose 6-phosphate + Orthophosphate (R00762, EC 3.1.3.11). Catalysed by fructose 1,6-bisphosphate aldolase/phosphatase: FVF72_03235.
- D-Ribulose 5-phosphate + Formaldehyde <=> D-arabino-Hex-3-ulose 6-phosphate (R05338, EC 4.1.2.43). Catalysed by 3-hexulose-6-phosphate synthase: FVF72_07115; bifunctional enzyme Fae/Hps: FVF72_04250.
- D-arabino-Hex-3-ulose 6-phosphate <=> D-Fructose 6-phosphate (R05339, EC 5.3.1.27). Catalysed by 6-phospho-3-hexuloisomerase: hxlB (FVF72_01055), hxlB (FVF72_03890).
- L-Serine => 5,10-Methylenetetrahydromethanopterin. L-Serine + 5,6,7,8-Tetrahydromethanopterin <=> 5,10-Methylenetetrahydromethanopterin + Glycine + H2O (R09099, EC 2.1.2.1). Catalysed by glycine hydroxymethyltransferase: FVF72_04680.
- 2-Phospho-D-glycerate <=> 3-Phospho-D-glycerate (R01518, EC 5.4.2.12). Catalysed by 2,3-bisphosphoglycerate-independent phosphoglycerate mutase: FVF72_00320, FVF72_03660.
- Phosphoenolpyruvate => Enolpyruvoyl-2-diphospho-5'-guanosine. Phosphoenolpyruvate + GTP <=> Enolpyruvoyl-2-diphospho-5'-guanosine + Diphosphate (R12646, EC 2.7.7.105). Catalysed by 2-phospho-L-lactate/phosphoenolpyruvate guanylyltransferase: cofC.
- Enolpyruvoyl-2-diphospho-5'-guanosine + 7,8-Didemethyl-8-hydroxy-5-deazariboflavin => Dehydro coenzyme F420-0. Enolpyruvoyl-2-diphospho-5'-guanosine + 7,8-Didemethyl-8-hydroxy-5-deazariboflavin <=> GMP + Dehydro coenzyme F420-0 (R12648, EC 2.7.8.28). Catalysed by LPPG:FO 2-phospho-L-lactate transferase: FVF72_06520.
- CO2 => Formate. Formate + NADP+ <=> CO2 + NADPH + H+ (R00134, EC 1.17.1.10). Catalysed by formate dehydrogenase (NADP+) alpha subunit: FVF72_03860.
- Formate => CO2. Formate + Coenzyme F420 <=> CO2 + Reduced coenzyme F420 (R10797, EC 1.17.98.3). Catalysed by formate dehydrogenase (coenzyme F420) beta subunit: FVF72_05890; formate dehydrogenase (coenzyme F420) alpha subunit: FVF72_05885.
- Formylmethanofuran => Formate. Formylmethanofuran + H2O <=> Formate + Methanofuran (R08060, EC 1.2.7.12). Catalysed by formylmethanofuran dehydrogenase subunit A: FVF72_03835; formylmethanofuran dehydrogenase subunit B: FVF72_03825, FVF72_06995; formylmethanofuran dehydrogenase subunit C: FVF72_03830, FVF72_07000; formylmethanofuran dehydrogenase subunit D: FVF72_03840; 4Fe-4S ferredoxin: FVF72_03855; 4Fe-4S ferredoxin: FVF72_03850, FVF72_06960; 4Fe-4S ferredoxin: FVF72_03845; formylmethanofuran dehydrogenase subunit E: FVF72_04835, FVF72_07005.
- Links Coenzyme M + 5-Methyl-H4SPT and 2-(Methylthio)ethanesulfonate + Tetrahydrosarcinapterin. 5-Methyl-H4SPT + Coenzyme M + 2 Sodium cation(side 1) <=> Tetrahydrosarcinapterin + 2-(Methylthio)ethanesulfonate + 2 Sodium cation(side 2) (R12291, EC 7.2.1.4). Catalysed by tetrahydromethanopterin S-methyltransferase subunit A: mtrA; tetrahydromethanopterin S-methyltransferase subunit B: FVF72_05785; tetrahydromethanopterin S-methyltransferase subunit C: mtrC; tetrahydromethanopterin S-methyltransferase subunit D: mtrD; tetrahydromethanopterin S-methyltransferase subunit E: mtrE; tetrahydromethanopterin S-methyltransferase subunit F: mtrF; tetrahydromethanopterin S-methyltransferase subunit G: mtrG; tetrahydromethanopterin S-methyltransferase subunit H: mtrH.
- Acetyl-CoA => Pyruvate. 2 Reduced ferredoxin + Acetyl-CoA + CO2 + 2 H+ <=> 2 Oxidized ferredoxin + Pyruvate + CoA (R01196, EC 1.2.7.1). Catalysed by pyruvate ferredoxin oxidoreductase alpha subunit: porA (FVF72_02975); pyruvate ferredoxin oxidoreductase beta subunit: FVF72_02980; pyruvate ferredoxin oxidoreductase delta subunit: FVF72_02970; pyruvate ferredoxin oxidoreductase gamma subunit: FVF72_02965.
- Pyruvate => Phosphoenolpyruvate. ATP + Pyruvate + H2O <=> AMP + Phosphoenolpyruvate + Orthophosphate (R00199, EC 2.7.9.2). Catalysed by pyruvate, water dikinase: ppsA (FVF72_05995).
- Coenzyme F420 => Reduced coenzyme F420. Coenzyme F420 + Hydrogen <=> Reduced coenzyme F420 (R03025, EC 1.12.98.1). Catalysed by coenzyme F420 hydrogenase subunit alpha: frhA (FVF72_05075); coenzyme F420 hydrogenase subunit beta: FVF72_01325, frhB (FVF72_05090); coenzyme F420 hydrogenase subunit delta: frhD (FVF72_05080); coenzyme F420 hydrogenase subunit gamma: frhG (FVF72_05085).
- 5,6,7,8-Tetrahydromethanopterin + Formaldehyde => 5,10-Methylenetetrahydromethanopterin. 5,6,7,8-Tetrahydromethanopterin + Formaldehyde <=> 5,10-Methylenetetrahydromethanopterin + H2O (R08058, EC 4.2.1.147). Catalysed by bifunctional enzyme Fae/Hps: FVF72_04250.
- Methylamine => N-Methyl-L-glutamate. Methylamine + L-Glutamate <=> Ammonia + N-Methyl-L-glutamate (R01586, EC 2.1.1.21). Catalysed by methylamine---glutamate N-methyltransferase subunit A: FVF72_01335; methylamine---glutamate N-methyltransferase subunit B: FVF72_01330; methylamine---glutamate N-methyltransferase subunit C: FVF72_01320, FVF72_03330.

Other genes on the map:
- FVF72_01550: methyl coenzyme M reductase system, component A2 [K00400]
- mcrD (FVF72_05750): methyl-coenzyme M reductase operon protein D [K03422]
- mcrC (FVF72_05755): methyl-coenzyme M reductase I operon protein C [K03421]
- mcrD (FVF72_05930): methyl-coenzyme M reductase operon protein D [K03422]
- atwA (FVF72_06535): methyl coenzyme M reductase system, component A2 [K00400]

Compounds on the reference map, across all species:
CO2; Pyruvate; Acetyl-CoA; Acetate; Oxaloacetate; Glycine; Glyoxylate; Formate; L-Serine; Formaldehyde; Phosphoenolpyruvate; L-Tyrosine; D-Fructose 6-phosphate; Tetrahydrofolate; Glycerone phosphate; D-Glyceraldehyde 3-phosphate; Methanol; 5,10-Methylenetetrahydrofolate; (S)-Malate; Hydroxypyruvate; Glycerone; 3-Phospho-D-glycerate; D-Ribulose 5-phosphate; Methylamine; Acetyl phosphate; D-Xylulose 5-phosphate; CO; D-Glycerate; 2-Oxoadipate; D-Fructose 1,6-bisphosphate; Tyramine; Dimethylamine; Trimethylamine; Sulfoacetaldehyde; 2-Phospho-D-glycerate; Methanofuran; Coenzyme F420; Formylmethanofuran; O-Phospho-L-serine; S-Formylglutathione; N-Methyl-L-glutamate; Reduced coenzyme F420; Trimethylamine N-oxide; 5,6,7,8-Tetrahydromethanopterin; 5-Formyl-5,6,7,8-tetrahydromethanopterin; Methane; 3-Phosphonooxypyruvate; Coenzyme M; 2-(Methylthio)ethanesulfonate; 5,10-Methenyltetrahydromethanopterin; L-Malyl-CoA; 5,10-Methylenetetrahydromethanopterin; 5-Methyl-5,6,7,8-tetrahydromethanopterin; Coenzyme B; 5-Amino-6-(1-D-ribitylamino)uracil; Coenzyme M 7-mercaptoheptanoylthreonine-phosphate heterodisulfide; 3-Sulfopyruvate; D-arabino-Hex-3-ulose 6-phosphate; (2R)-O-Phospho-3-sulfolactate; (2R)-3-Sulfolactate; S-(Hydroxymethyl)glutathione; (R)-(Homo)2-citrate; 2-Oxopimelate; 2-Oxosuberate; 7-Oxoheptanoic acid; 7-Mercaptoheptanoic acid; 7-Mercaptoheptanoylthreonine; (-)-threo-Iso(homo)2-citrate; (R)-(Homo)3-citrate; (-)-threo-Iso(homo)3-citrate; 5-Methyl-H4SPT; Tetrahydrosarcinapterin; Coenzyme F420-3; Coenzyme F420-1; Coenzyme F420-0; 7,8-Didemethyl-8-hydroxy-5-deazariboflavin; (2S)-Lactyl-2-diphospho-5'-guanosine; (2S)-2-Phospholactate; cis-(Homo)2-aconitate; cis-(Homo)3-aconitate; gamma-Glutamyltyramine; (5-Formylfuran-3-yl)methyl phosphate; [5-(Aminomethyl)furan-3-yl]methyl phosphate; [5-(Aminomethyl)furan-3-yl]methyl diphosphate; (4-{4-[2-(gamma-L-Glutamylamino)ethyl]phenoxymethyl}furan-2-yl)methanamine; 5-Amino-5-(4-hydroxybenzyl)-6-(D-ribitylimino)-5,6-dihydrouracil; Dehydro coenzyme F420-0; Enolpyruvoyl-2-diphospho-5'-guanosine

Modules complete in this genome:
- Coenzyme M biosynthesis (M00358)
- Methanogenesis, acetate => methane (M00357)
- F420 biosynthesis, archaea (M00378)
- Acetyl-CoA pathway, CO2 => acetyl-CoA (M00422)
- 2-Oxocarboxylic acid chain extension, 2-oxoglutarate => 2-oxoadipate => 2-oxopimelate => 2-oxosuberate (M00608)
- Methanogenesis, CO2 => methane (M00567)

Related pathways:
- Glycolysis / Gluconeogenesis; Pentose phosphate pathway; Glycine, serine and threonine metabolism; Lysine biosynthesis; Glyoxylate and dicarboxylate metabolism; Other carbon fixation pathways; Riboflavin metabolism; Folate biosynthesis; Nitrogen metabolism; Sulfur metabolism
